AGORA 1.03 Brevibacillus borstelensis AK1: genome-scale metabolic model of Brevibacillus borstelensis AK1
AGORA reconstructs the metabolism of human gut microbes semi-automatically (Magnusdottir et al. 2017, PMID 27893703).

The model has 1547 reactions, 1276 metabolites and 1192 genes. Metabolites by compartment: cytosol 1133, extracellular space 143.

Subsystems (reactions, genes):
- Glycerophospholipid metabolism: 177, 27
- Transport, extracellular: 175, 201
- Fatty acid synthesis: 155, 36
- Exchange/demand reaction: 153, 113
- Nucleotide interconversion: 68, 41
- Cell wall biosynthesis: 54, 35
- Valine, leucine, and isoleucine metabolism: 45, 38
- Arginine and proline metabolism: 37, 62
- Vitamin B12 metabolism: 34, 38
- Folate metabolism: 29, 22
- Methionine and cysteine metabolism: 27, 34
- Glycolysis/gluconeogenesis: 25, 44
- Pyrimidine synthesis: 25, 20
- Glycine, serine, alanine, and threonine metabolism: 24, 44
- Citric acid cycle: 22, 25
- Pyrimidine catabolism: 22, 19
- Pentose phosphate pathway: 21, 24
- NAD metabolism: 19, 22
- Peptide metabolism: 18, 7
- Biotin metabolism: 17, 17
- Aminosugar metabolism: 17, 21
- Histidine metabolism: 17, 24
- Tryptophan metabolism: 16, 18
- Ubiquinone and other terpenoid-quinone biosynthesis: 16, 11
- Glyoxylate and dicarboxylate metabolism: 16, 22
- Vitamin B2 metabolism: 15, 15
- Phenylalanine metabolism: 14, 27
- Terpenoid backbone biosynthesis: 14, 9
- Glutamate metabolism: 13, 14
- CoA synthesis: 12, 12
- Propanoate metabolism: 12, 20
- Fatty acid oxidation: 12, 12
- Thiamine metabolism: 12, 14
- Purine synthesis: 11, 12
- Alanine and aspartate metabolism: 11, 36
- Reactions with no subsystem: 11, 28
- Fructose and mannose metabolism: 11, 12
- Tyrosine metabolism: 10, 13
- Vitamin B6 metabolism: 10, 9
- Butanoate metabolism: 10, 19
- Heme synthesis: 10, 11
- Purine catabolism: 9, 13
- Pyruvate metabolism: 8, 21
- Lysine metabolism: 8, 10
- Urea cycle: 8, 11
- Pentose and glucuronate interconversions: 7, 13
- Nitrogen metabolism: 7, 4
- Oxidative phosphorylation: 6, 12
- Unassigned: 6, 8
- Glutathione metabolism: 5, 11
- Sulfur metabolism: 5, 17
- beta-Alanine metabolism: 4, 8
- Nucleotide salvage pathway: 4, 4
- Galactose metabolism: 4, 6
- Tetrahydrobiopterin metabolism: 4, 6
- Inositol phosphate metabolism: 4, 4
- Cholesterol metabolism: 3, 3
- Starch and sucrose metabolism: 3, 4
- Ascorbate and aldarate metabolism: 3, 3
- Miscellaneous: 3, 3
- Selenoamino acid metabolism: 3, 5
- ROS detoxification: 3, 9
- Aminobenzoate degradation: 2, 2
- Nucleotide sugar metabolism: 2, 4
- tRNA Charging: 2, 2
- Biosynthesis of siderophore group nonribosomal peptides: 2, 4
- Lipopolysaccharide biosynthesis: 2, 3
- Naphthalene degradation: 2, 3
- Benzoate degradation: 1, 1
- Phosphonate and phosphinate metabolism: 1, 2
- Squalene and cholesterol synthesis: 1, 1
- Taurine and hypotaurine metabolism: 1, 2
- Aminophosphonate metabolism: 1, 2
- Methane metabolism: 1, 1
- Vitamin A metabolism: 1, 6
- Lipoate metabolism: 1, 4
- Carbon fixation in photosynthetic organisms: 1, 1
- CoA catabolism: 1, 1
- Bile acid synthesis: 1, 6

Biomass reaction biomass211: 0.0079397 10-Formyltetrahydrofolate + 0.0079397 2-Demethylmenaquinone 8 + 0.0079397 5-Methyltetrahydrofolate + 0.0079397 acyl carrier protein + 0.0018061 Peptidoglycan polymer (n subunits) + 0.0079397 Adenosylcobalamin + 0.0018061 Anteisoheptadecanoyllipoteichoic acid (n=24), linked, unsubstituted + 0.0018061 Anteisoheptadecanoyllipoteichoic acid (n=24), linked, N-acetyl-D-glucosamine + 0.0018061 Anteisoheptadecanoyllipoteichoic acid (n=24), linked, D-alanine substituted + 0.0018061 Anteisoheptadecanoyllipoteichoic acid (n=24), linked, glucose substituted + 0.26756 L-alanine + 0.0079397 S-Adenosyl-L-methionine + 0.1934 L-argininium(1+) + 0.14833 L-asparagine + 0.14833 L-aspartate(1-) + 41.2914 ATP + 0.0079397 calcium(2+) + 0.0079397 Chloride + 0.0085871 cardiolipin (tetraoctadecanoyl, n-C18:0) + 0.0085871 cardiolipin (14-methyl-hexadecanoyl, anteiso-C17) + 0.0085871 cardiolipin (15-methyl-hexadecanoyl, iso-C17) + 0.0079397 Coenzyme A + 0.0079397 Co2+ + 0.026124 CTP + 0.0079397 Cu2+ + 0.056954 L-cysteine + 0.0129 dATP + 0.013973 dCTP + 0.013973 dGTP + DNA replication + 0.0129 dTTP + 0.0079397 Flavin adenine dinucleotide oxidized + 0.0079397 Fe2+ + 0.0079397 Fe3+ + 0.26101 L-glutamine + 0.26101 L-glutamate(1-) + 0.40933 Glycine + 0.0018061 glycerol teichoic acid (n=45), linked, unsubstituted + 0.0018061 glycerol teichoic acid (n=45), linked, D-ala substituted + 0.0018061 glycerol teichoic acid (n=45), linked, glucose substituted + 0.0079397 Reduced glutathione + 0.042403 GTP + 41.257 proton + 0.081948 L-histidine + 0.0018061 Isoheptadecanoyllipoteichoic acid (n=24), linked, unsubstituted + 0.0018061 Isoheptadecanoyllipoteichoic acid (n=24), linked, N-acetyl-D-glucosamine + 0.0018061 Isoheptadecanoyllipoteichoic acid (n=24), linked, D-alanine substituted + 0.0018061 Isoheptadecanoyllipoteichoic acid (n=24), linked, glucose substituted + 0.27043 L-isoleucine + 0.0079397 potassium + 0.34746 L-leucine + 0.3237 L-lysinium(1+) + 0.1135 L-methionine + 0.0079397 magnesium + 0.0079397 Mn2+ + 0.0079397 Menaquinone 8 + 0.0079397 Nicotinamide adenine dinucleotide + 0.0079397 Nicotinamide adenine dinucleotide phosphate + 0.0085871 phosphatidylethanolamine (dioctadecanoyl, n-C18:0) + 0.0085871 Phosphatidylethanolamine (14-methyl-hexadecanoyl, anteiso-C17) + 0.0085871 Phosphatidylethanolamine (15-methyl-hexadecanoyl, iso-C17) + 0.0085871 Phosphatidylglycerol (dioctadecanoyl, n-C18:0) + 0.0085871 Phosphatidylglycerol (14-methyl-hexadecanoyl, anteiso-C17) + 0.0085871 Phosphatidylglycerol (15-methyl-hexadecanoyl, iso-C17) + 0.17619 L-phenylalanine + 0.0079397 Protoheme + 0.16103 L-proline + Protein biosynthesis + 0.0079397 Putrescine + 0.0079397 Pyridoxal 5-phosphate + 0.0079397 Ubiquinone-8 + 0.0079397 Riboflavin + RNA transcription + 0.21675 L-serine + 0.0079397 Siroheme + 0.0079397 sulfate + 0.0079397 Spermidine + 0.0018061 Stearoyllipoteichoic acid (n=24), linked, unsubstituted + 0.0018061 Stearoyllipoteichoic acid (n=24), linked, N-acetyl-D-glucosamine + 0.0018061 Stearoyllipoteichoic acid (n=24), linked, D-alanine substituted + 0.0018061 Stearoyllipoteichoic acid (n=24), linked, glucose substituted + 0.0018061 minor teichoic acid (acetylgalactosamine glucose phosphate, n=30) + 0.0079397 5,6,7,8-Tetrahydrofolate + 0.0079397 Thiamine diphosphate + 0.18684 L-threonine + 0.054496 L-tryptophan + 0.11104 L-tyrosine + 0.0018061 Undecaprenyl diphosphate + 0.028225 UTP + 0.30772 L-valine + 0.0079397 Zinc => 0.0072242 Peptidoglycan polymer (n-1 subunits) + 41.257 ADP + 0.0079397 apoprotein + Produced biomass + 0.0079397 Cobinamide + 0.0079397 5,6-Dimethylbenzimidazole + 45.354 Water + 41.2491 hydrogenphosphate + 0.18489 Diphosphate